A KEGG organism pathway
Organism: Streptococcus suis 98HAH33 (serotype 2) (Prokaryotes > Bacteria > Bacilli > Streptococcus)
Genes are placed on KEGG's reference pathway by orthology. The organism may not use every step.
Only part of this genome's gene assignments is listed here.

Reactions
* Oxaloacetate + Propanoyl-CoA <=> 2-Methylcitrate. 2-Methylcitrate + CoA <=> Propanoyl-CoA + Oxaloacetate + H2O (R00931, EC 2.3.3.5). Catalysed by 2-methylcitrate synthase: SSU98_1218.
* (Z)-But-2-ene-1,2,3-tricarboxylate <=> (2S,3R)-3-Hydroxybutane-1,2,3-tricarboxylate. (2S,3R)-3-Hydroxybutane-1,2,3-tricarboxylate <=> (Z)-But-2-ene-1,2,3-tricarboxylate + H2O (R04425, EC 4.2.1.99). Catalysed by aconitate hydratase A / 2-methylisocitrate dehydratase: SSU98_1219.
* Propanoyl phosphate <=> Propanoyl-CoA. Propanoyl-CoA + Orthophosphate <=> Propanoyl phosphate + CoA (R00921, EC 2.3.1.8). Catalysed by phosphate acetyltransferase: SSU98_1072.
* 2-Oxobutanoate <=> Propanoyl-CoA. 2-Oxobutanoate + CoA <=> Propanoyl-CoA + Formate (R06987, EC 2.3.1.54). Catalysed by formate C-acetyltransferase: SSU98_0201.
* Enzyme N6-(dihydrolipoyl)lysine => Enzyme N6-(lipoyl)lysine. Enzyme N6-(dihydrolipoyl)lysine + NAD+ <=> Enzyme N6-(lipoyl)lysine + NADH + H+ (R07618, EC 1.8.1.4). Catalysed by dihydrolipoyl dehydrogenase: SSU98_1837.
* Propanoate <=> Propanoyl phosphate. ATP + Propanoate <=> ADP + Propanoyl phosphate (R01353, EC 2.7.2.1). Catalysed by acetate kinase: SSU98_0136, SSU98_0137.
* Acetyl-CoA => Malonyl-CoA. ATP + Acetyl-CoA + HCO3- <=> ADP + Orthophosphate + Malonyl-CoA (R00742, EC 6.4.1.2). Catalysed by acetyl-CoA carboxylase, biotin carboxylase subunit: SSU98_1803; acetyl-CoA carboxylase carboxyl transferase subunit alpha: SSU98_1801; acetyl-CoA carboxylase carboxyl transferase subunit beta: SSU98_1802; acetyl-CoA carboxylase biotin carboxyl carrier protein: SSU98_1805.
* 2-Hydroxybutanoic acid <=> 2-Oxobutanoate. 2-Hydroxybutanoic acid + NAD+ <=> 2-Oxobutanoate + NADH + H+ (R01000, EC 1.1.1.27). Catalysed by L-lactate dehydrogenase: SSU98_1087.
* Hydroxyacetone => Propane-1,2-diol. Propane-1,2-diol + NAD+ <=> Hydroxyacetone + NADH + H+ (R10717, EC 1.1.1.6). Catalysed by glycerol dehydrogenase: SSU98_0716.
* (S)-Lactaldehyde <=> Methylglyoxal. (S)-Lactaldehyde + NAD+ <=> Methylglyoxal + NADH + H+ (R10715, EC 1.1.1.6). Catalysed by glycerol dehydrogenase: SSU98_0716.

This pathway is Propanoate metabolism - Streptococcus suis 98HAH33 (serotype 2).
KEGG pathway ssv00640
Class: Metabolism > Carbohydrate metabolism
